AGORA 1.03 Lactobacillus gasseri ATCC 33323: Squalene and cholesterol synthesis
Organism: Lactobacillus gasseri ATCC 33323
5 reactions and 5 genes.

1. Hydroxymethylglutaryl CoA synthase, EC 2.3.3.10
   CoA + H+ + Hydroxymethylglutaryl-CoA ⇌ Acetoacetyl-CoA + Acetyl-CoA + H2O  (cytosol)
   Genes: 324831.17.peg.1365

2. Mevalonate Kinase (ATP) Cytosol
   ATP + (R)-mevalonate → (R)-5-phosphonatomevalonate(3-) + ADP + H+  (cytosol)
   Genes: 324831.17.peg.1026

3. Phosphomevalonate Kinase, Cytosol
   (R)-5-phosphonatomevalonate(3-) + ATP → (R)-5-Diphosphomevalonate + ADP  (cytosol)
   Genes: 324831.17.peg.1028

4. Diphosphomevalonate Decarboxylase, Cytosol
   (R)-5-Diphosphomevalonate + ATP → ADP + CO2 + Isopentenyl diphosphate + phosphate  (cytosol)
   Genes: 324831.17.peg.1027

5. Isopentenyl-Diphosphate D-Isomerase, EC 5.3.3.2
   Isopentenyl diphosphate ⇌ Dimethylallyl diphosphate  (cytosol)
   Genes: 324831.17.peg.1029